One subsystem of . (ModelSEED/MicrobiomeNotebooks), a genome-scale metabolic model of Ruminococcus flavefaciens: 13 reactions and 10 genes.
The model file names no subsystems; reactions are grouped by the subsystem or pathway that their identifiers have in BiGG, VMH, KEGG or MetaCyc, so a group may be only a fragment of its pathway.

reaction | equation | compartment | EC | gene rule | PMID
N-Succinyl-LL-2,6-diaminoheptanedioate amidohydrolase | H2O + N-Succinyl-L-2,6-diaminopimelate ⇌ Succinate + LL-2,6-Diaminopimelate | cytosol | 3.5.1.18 | KAAOMA_17555 and KAAOMA_17555 | -
LL-2,6-Diaminoheptanedioate 2-epimerase | LL-2,6-Diaminopimelate ⇌ meso-2,6-Diaminopimelate | cytosol | 5.1.1.7 | KAAOMA_19865 | -
UDP-N-acetylmuramoyl-L-alanyl-D-glutamate:(L)-meso-2,6-diaminoheptanedioate gamma-ligase (ADP-forming) | ATP + meso-2,6-Diaminopimelate + UDP-N-acetylmuramoyl-L-alanyl-D-glutamate → ADP + Phosphate + H+ + UDP-N-acetylmuramoyl-L-alanyl-D-gamma-glutamyl-meso-2-6-diaminopimelate | cytosol | 6.3.2.13 | KAAOMA_07290 | -
UDP-N-acetylmuramoyl-L-alanyl-D-glutamyl-meso-2,6-diaminoheptanedioate:D-alanyl-D-alanine ligase(ADP-forming) | ATP + Ala-Ala + UDP-N-acetylmuramoyl-L-alanyl-D-gamma-glutamyl-meso-2-6-diaminopimelate → ADP + Phosphate + H+ + UDP-N-acetylmuramoyl-L-alanyl-D-glutamyl-6-carboxy-L-lysyl-D-alanyl- D-alanine | cytosol | 6.3.2.10, 6.3.2.15 | KAAOMA_07595 | -
meso-2,6-diaminoheptanedioate:NADP+ oxidoreductase (deaminating) | H2O + NADP + meso-2,6-Diaminopimelate ⇌ NADPH + NH3 + H+ + L-2-Amino-6-oxopimelate | cytosol | 1.4.1.16 | KAAOMA_08770 | -
rxn03012 | L-2-Amino-6-oxopimelate → H2O + H+ + tetrahydrodipicolinate | cytosol | 3.5.99.- | - | -
2,3,4,5-Tetrahydrodipicolinate:NADP+ oxidoreductase | NADP + tetrahydrodipicolinate ⇌ NADPH + H+ + Dihydrodipicolinate | cytosol | 1.3.1.26 | KAAOMA_02985 | -
2,3,4,5-tetrahydrodipicolinate:NADP+ 4-oxidoreductase | H2O + NADP + tetrahydrodipicolinate ⇌ NADPH + H+ + (2S,4S)-4-Hydroxy-2,3,4,5-tetrahydrodipicolinate | cytosol | - | KAAOMA_02985 | -
2,3,4,5-tetrahydrodipicolinate:NAD+ 4-oxidoreductase | H2O + NAD + tetrahydrodipicolinate ⇌ NADH + H+ + (2S,4S)-4-Hydroxy-2,3,4,5-tetrahydrodipicolinate | cytosol | 1.17.1.8 | KAAOMA_02985 | -
meso-2,6-diaminoheptanedioate carboxy-lyase (L-lysine-forming) | H+ + meso-2,6-Diaminopimelate → CO2 + L-Lysine | cytosol | 4.1.1.20 | KAAOMA_04170 | -
LL-2,6-diaminoheptanedioate:2-oxoglutarate aminotransferase | 2-Oxoglutarate + LL-2,6-Diaminopimelate → H2O + L-Glutamate + H+ + tetrahydrodipicolinate | cytosol | 2.6.1.83 | KAAOMA_19860 | -
L-2-Aminoadipate:2-oxoglutarate aminotransferase | 2-Oxoadipate + L-Glutamate → L-2-Aminoadipate + 2-Oxoglutarate | cytosol | 2.6.1.39 | - | -
L-aspartate-4-semialdehyde hydro-lyase [adding pyruvate and cyclizing; (2S,4S)-4-hydroxy-2,3,4,5-tetrahydrodipicolinate-forming] | Pyruvate + L-Aspartate4-semialdehyde → H2O + H+ + (2S,4S)-4-Hydroxy-2,3,4,5-tetrahydrodipicolinate | cytosol | 4.3.3.7 | KAAOMA_02990 or KAAOMA_02995 | -

Subsystem: Lysine biosynthesis